Squalene and cholesterol synthesis in Streptococcus pneumoniae CDC3059 06
Subsystem of AGORA2 Streptococcus pneumoniae CDC3059 06, a genome-scale metabolic model of Streptococcus pneumoniae CDC3059 06, version 2.01. It holds 5 reactions and 5 genes.

reaction | equation | compartment | EC | gene rule | PMID
HMGCOAS: Hydroxymethylglutaryl CoA synthase | Coenzyme A + proton + Hydroxymethylglutaryl-CoA ⇌ Acetoacetyl-CoA + Acetyl-CoA + Water | cytosol | 2.3.3.10 | SP305906_RS08735 | -
MEVK1c: Mevalonate Kinase (ATP) Cytosol | ATP + (R)-mevalonate → (R)-5-phosphonatomevalonate(3-) + ADP + proton | cytosol | - | SP305906_RS12915 | -
PMEVKc: Phosphomevalonate Kinase, Cytosol | (R)-5-phosphonatomevalonate(3-) + ATP → (R)-5-Diphosphomevalonate + ADP | cytosol | - | SP305906_RS12905 | -
DPMVDc: Diphosphomevalonate Decarboxylase, Cytosol | (R)-5-Diphosphomevalonate + ATP → ADP + Carbon dioxide + Isopentenyl diphosphate + hydrogenphosphate | cytosol | - | SP305906_RS12910 | -
IPDDI: Isopentenyl-Diphosphate D-Isomerase | Isopentenyl diphosphate ⇌ Dimethylallyl diphosphate | cytosol | 5.3.3.2 | SP305906_RS12900 | -

Genes: SP305906_RS12910, SP305906_RS08735, SP305906_RS12900, SP305906_RS12915, SP305906_RS12905